KBase model GCF_001586165.1: Vitamin B6 metabolism
Organism: Obesumbacterium proteus
12 reactions and 9 genes.
The model file names no subsystems; reactions are grouped by the subsystem or pathway that their identifiers have in BiGG, VMH, KEGG or MetaCyc, so a group may be only a fragment of its pathway.

1. pyridoxine 5'-phosphate synthase (rxn04070_c0), EC 2.6.99.2
   1-deoxy-D-xylulose5-phosphate + 3-Amino-2-oxopropyl phosphate -> 2 H2O + Phosphate + H+ + Pyridoxine phosphate  (cytosol)
   Genes: DSM2777_RS20530

2. ATP:pyridoxine 5'-phosphotransferase (rxn01396_c0), EC 2.7.1.-, 2.7.1.35
   ATP + Pyridoxol <-> ADP + H+ + Pyridoxine phosphate  (cytosol)
   Genes: DSM2777_RS16115

3. Pyridoxine 5-phosphate:oxygen oxidoreductase (deaminating) (rxn00209_c0), EC 1.4.3.5
   O2 + Pyridoxine phosphate -> Pyridoxal phosphate + H2O2  (cytosol)
   Genes: DSM2777_RS16105

4. ATP:pyridoxal 5'-phosphotransferase (rxn00124_c0), EC 2.7.1.35
   ATP + Pyridoxal <-> ADP + Pyridoxal phosphate + H+  (cytosol)
   Genes: DSM2777_RS16115

5. D-erythrose 4-phosphate:NAD+ oxidoreductase (rxn01331_c0), EC 1.2.1.72
   H2O + NAD + D-Erythrose4-phosphate -> NADH + 2 H+ + 4-Phosphoerythronate  (cytosol)
   Genes: DSM2777_RS10080 or DSM2777_RS21875

6. 4-phospho-D-erythronate:NAD+ 2-oxidoreductase (rxn02939_c0), EC 1.1.1.290
   NAD + 4-Phosphoerythronate <-> NADH + H+ + 2-Oxo-3-hydroxy-4-phosphobutanoate  (cytosol)
   Genes: DSM2777_RS18275

7. O-Phospho-4-hydroxy-L-threonine:2-oxoglutarate aminotransferase (rxn03445_c0), EC 2.6.1.52
   2-Oxoglutarate + 4-(Phosphonooxy)-threonine <-> L-Glutamate + 2-Oxo-3-hydroxy-4-phosphobutanoate  (cytosol)
   Genes: DSM2777_RS13525

8. NAD-dependent threonine 4-phosphate dehydrogenase (rxn03951_c0), EC 1.1.1.262
   NAD + 4-(Phosphonooxy)-threonine <-> NADH + H+ + 2-Amino-3-oxo-4-phosphonooxybutyrate  (cytosol)
   Genes: DSM2777_RS07030

9. O-Phospho-4-hydroxy-L-threonine phospho-lyase (adding water) (rxn03446_c0), EC 4.2.3.1
   H2O + 4-(Phosphonooxy)-threonine -> Phosphate + 4-Hydroxy-L-threonine  (cytosol)
   Genes: DSM2777_RS06820

10. ATP:pyridoxal 5'-phosphotransferase (rxn01807_c0), EC 2.7.1.35
   ATP + PM <-> ADP + H+ + Pyridoxamine phosphate  (cytosol)
   Genes: DSM2777_RS16115

11. Pyridoxamine-5'-phosphate:oxygen oxidoreductase (deaminating) (rxn00208_c0), EC 1.4.3.5
   H2O + O2 + Pyridoxamine phosphate -> NH3 + Pyridoxal phosphate + H2O2  (cytosol)
   Genes: DSM2777_RS16105

12. Pyridoxal 5-phosphate synthase (rxn05144_c0)
   L-Glutamine + Glyceraldehyde3-phosphate + D-Ribulose5-phosphate -> 3 H2O + Phosphate + Pyridoxal phosphate + L-Glutamate + H+  (cytosol)

Genes: DSM2777_RS20530, DSM2777_RS10080, DSM2777_RS21875, DSM2777_RS16105, DSM2777_RS07030, DSM2777_RS18275, DSM2777_RS16115, DSM2777_RS06820, DSM2777_RS13525